One subsystem of Lactobacillus brevis strain 3M004 (Tjmoutinho/Lactobacillus), a genome-scale metabolic model of Levilactobacillus brevis: 12 reactions and 9 genes.
The model file names no subsystems; reactions are grouped by the subsystem or pathway that their identifiers have in BiGG, VMH, KEGG or MetaCyc, so a group may be only a fragment of its pathway.

- ATP + NAD <=> NADP + ADP + H+ in the cytosol. ATP:NAD+ 2'-phosphotransferase (EC 2.7.1.23), encoded by 1580_._128_._peg_._2314.
- H2O + Nicotinate ribonucleotide => Phosphate + Nicotinate D-ribonucleoside in the cytosol. Nicotinate D-ribonucleotide phosphohydrolase (EC 3.1.3.5), encoded by 1580_._128_._peg_._517.
- Phosphate + Nicotinate D-ribonucleoside <=> H+ + Niacin + Ribose 1-phosphate in the cytosol. Nicotinate D-ribonucleoside:orthophosphate ribosyltransferase (EC 2.4.2.1), encoded by 1580_._128_._peg_._1438.
- PPi + Nicotinate ribonucleotide <=> PRPP + Niacin in the cytosol. Nicotinate D-ribonucleotide:diphosphate phosphoribosyltransferase (EC 2.4.2.11), encoded by 1580_._128_._peg_._1909.
- H+ + PRPP + Quinolinate => CO2 + PPi + Nicotinate ribonucleotide in the cytosol. Nicotinate-nucleotide:pyrophosphate phosphoribosyltransferase (carboxylating) (EC 2.4.2.19), encoded by 1580_._128_._peg_._1475.
- ATP + Nicotinate ribonucleotide <=> PPi + Deamido-NAD in the cytosol. ATP:nicotinamide-nucleotide adenylyltransferase (EC 2.7.7.1, 2.7.7.18), encoded by 1580_._128_._peg_._436 or 1580_._128_._peg_._436.
- ATP + NH3 + Deamido-NAD => NAD + PPi + AMP + 2 H+ in the cytosol. deamido-NAD+:ammonia ligase (AMP-forming) (EC 6.3.1.5, 6.3.5.1), encoded by 1580_._128_._peg_._1910.
- Phosphate + N-Ribosylnicotinamide <=> H+ + Nicotinamide + Ribose 1-phosphate in the cytosol. N-Ribosylnicotinamide:orthophosphate ribosyltransferase (EC 2.4.2.1), encoded by 1580_._128_._peg_._1438.
- H2O + Nicotinamide => NH3 + Niacin in the cytosol. Nicotinamide amidohydrolase (EC 3.5.1.19, 3.5.1.4), encoded by 1580_._128_._peg_._1873.
- H2O + Nicotinamide ribonucleotide => Phosphate + N-Ribosylnicotinamide in the cytosol. Nicotinamide ribonucleotide phosphohydrolase (EC 3.1.3.5), encoded by 1580_._128_._peg_._517.
- ATP + N-Ribosylnicotinamide <=> ADP + H+ + Nicotinamide ribonucleotide in the cytosol. ATP:N-ribosylnicotinamide 5'-phosphotransferase (EC 2.7.1.22), encoded by 1580_._128_._peg_._96.
- ATP + Nicotinamide ribonucleotide <=> NAD + PPi in the cytosol. ATP:nicotinamide-nucleotide adenylyltransferase (EC 2.7.7.1, 2.7.7.18), encoded by 1580_._128_._peg_._436.

Subsystem: Nicotinate and nicotinamide metabolism